One subsystem of AGORA2 Serratia sp FGI94, a genome-scale metabolic model of Serratia sp FGI94, version 2.01: 5 reactions and 2 genes.

1. carbamate hydro-lyase, EC 4.2.1.104
   Cyanate + H2O => Carbamate  (cytosol)
   Genes: Serratia_sp_FGI94__.RAST.CDS.3029

2. carbamate hydro-lyase, EC 4.2.1.104
   Carbamate + 2 H+ <=> CO2 + Ammonium  (cytosol)
   Genes: Serratia_sp_FGI94__.RAST.CDS.3029

3. Cyanate C-N-lyase
   Cyanate + H+ + Bicarbonate <=> Carbamate + CO2  (cytosol)
   Genes: Serratia_sp_FGI94__.RAST.CDS.3029

4. nitric oxide dioxygenase, EC 1.14.12.17
   NADH + 2 Nitric oxide + 2 O2 => H+ + NAD+ + 2 Nitrate  (cytosol)
   Genes: Serratia_sp_FGI94__.RAST.CDS.3395

5. nitric oxide dioxygenase, EC 1.14.12.17
   NADPH + 2 Nitric oxide + 2 O2 => H+ + NADP+ + 2 Nitrate  (cytosol)
   Genes: Serratia_sp_FGI94__.RAST.CDS.3395

Genes: Serratia_sp_FGI94__.RAST.CDS.3029, Serratia_sp_FGI94__.RAST.CDS.3395

Subsystem: Nitrogen metabolism